Cell Envelope Biosynthesis in an organism or community that the file does not name
Subsystem of bin25.fa_assembly.RAST.mdl (vicru93/Community-scale-metabolic-modelling-in-AD), a genome-scale metabolic model of an organism or community that the file does not name. It holds 8 reactions and 6 genes.
The model file names no subsystems; reactions are grouped by the subsystem or pathway that their identifiers have in BiGG, VMH, KEGG or MetaCyc, so a group may be only a fragment of its pathway.

reaction | equation | compartment | EC | gene rule | PMID
rxn08017_c0: acyl-[acyl-carrier-protein] synthetase  (n-C16:1) | ATP + ACP + hexadecenoate → PPi + AMP + 2 H+ + Hexadecenoyl-ACP | cytosol | 6.2.1.20 | bin25.fa_assembly.RAST.CDS.2164_mRNA and bin25.fa_assembly.RAST.CDS.2164 | -
rxn08016_c0: palmitate-[acyl-carrier-protein] ligase | ATP + Palmitate + ACP → PPi + AMP + 2 H+ + Palmitoyl-ACP | cytosol | 6.2.1.20 | bin25.fa_assembly.RAST.CDS.2164_mRNA and bin25.fa_assembly.RAST.CDS.2164 | -
rxn08022_c0: acyl-[acyl-carrier-protein] synthetase  (n-C8:0) | ATP + octanoate + ACP → PPi + AMP + H+ + Octanoyl-ACP | cytosol | 6.2.1.20, 6.2.1.47 | bin25.fa_assembly.RAST.CDS.2164_mRNA and bin25.fa_assembly.RAST.CDS.2164 | -
rxn07976_c0: 3-hydroxyacyl-[acyl-carrier-protein] dehydratase (n-C12:1) | (R)-3-hydroxy-cis-dodec-5-enoyl-[acyl-carrier protein] ⇌ H2O + trans-3-cis-5-dodecenoyl-[acyl-carrier protein] | cytosol | 4.2.1.61 | bin25.fa_assembly.RAST.CDS.917_mRNA and bin25.fa_assembly.RAST.CDS.917 | -
rxn08020_c0: laurate-[acyl-carrier-protein] ligase | ATP + ddca + ACP → PPi + AMP + H+ + Dodecanoyl-ACP | cytosol | 6.2.1.20 | bin25.fa_assembly.RAST.CDS.2164_mRNA and bin25.fa_assembly.RAST.CDS.2164 | -
rxn07979_c0: 3-hydroxyacyl-[acyl-carrier-protein] dehydratase (n-C18:0) | R-3-Hydroxyoctadecanoyl-acyl-carrierprotein- ⇌ H2O + trans-octadec-2-enoyl-[acyl-carrier protein] | cytosol | 4.2.1.61 | bin25.fa_assembly.RAST.CDS.917_mRNA and bin25.fa_assembly.RAST.CDS.917 | -
rxn08396_c0: enoyl-[acyl-carrier-protein] reductase (NADH) (n-C18:0) | NADH + H+ + trans-octadec-2-enoyl-[acyl-carrier protein] ⇌ NAD + Octadecanoyl-ACP | cytosol | 1.3.1.9 | bin25.fa_assembly.RAST.CDS.881_mRNA and bin25.fa_assembly.RAST.CDS.881 | -
rxn07977_c0: 3-hydroxyacyl-[acyl-carrier-protein] dehydratase (n-C14:1) | (R)-3-hydroxy-cis-myristol-7-eoyl-[acyl-carrier protein] ⇌ H2O + trans-3-cis-7-myristoleoyl-[acyl-carrier protein] | cytosol | 4.2.1.61 | bin25.fa_assembly.RAST.CDS.917_mRNA and bin25.fa_assembly.RAST.CDS.917 | -